Path2Models BMID000000142371: Histidine metabolism
Organism: Pseudomonas stutzeri DSM 10701
11 reactions and 15 genes.
The model assigns no subsystems; reactions are grouped by the KEGG pathway of their KEGG reaction, so a group may be only a fragment of its pathway. Arrows are two-way because the pipeline did not curate directions.

1. L-histidine ammonia-lyase (urocanate-forming), EC 4.3.1.3
   NH4(+) + trans-urocanate ⇌ L-histidine zwitterion  (intracellular)
   Genes: PSJM300_02815

2. L-histidinal:NAD+ oxidoreductase, EC 1.1.1.23
   H2O + L-histidinal + NAD(+) ⇌ 2 H(+) + NADH(2-) + L-histidine zwitterion  (intracellular)
   Genes: PSJM300_03885

3. Imidazole acetaldehyde:NAD+ oxidoreductase, EC 1.2.1.3
   2 H(+) + NADH(2-) + imidazole-4-acetate ⇌ imidazole-4-acetaldehyde + H2O + NAD(+)  (intracellular)
   Genes: PSJM300_06715 or PSJM300_10070 or PSJM300_11120

4. L-Histidinol:NAD+ oxidoreductase, EC 1.1.1.23
   H(+) + NADH(2-) + L-histidinal ⇌ L-histidinol(1+) + NAD(+)  (intracellular)
   Genes: PSJM300_03885

5. 1-(5-phospho-D-ribosyl)-ATP:diphosphate phospho-alpha-D-ribosyl-transferase, EC 2.4.2.17
   ATP + 5-phosphoribosyl diphosphate ⇌ diphosphate(3-) + 1-(5-phospho-D-ribosyl)-ATP  (intracellular)
   Genes: PSJM300_03880 or PSJM300_15700

6. Phosphoribosyl-ATP pyrophosphohydrolase, EC 3.6.1.31
   H(+) + diphosphate(3-) + 1-(5-phosphoribosyl)-5'-AMP ⇌ 1-(5-phospho-D-ribosyl)-ATP + H2O  (intracellular)
   Genes: PSJM300_17855

7. 5-Amino-2-oxopentanoate:2-oxoglutarate aminotransferase, EC 2.6.1.9
   3-(imidazol-4-yl)-2-oxopropyl phosphate(2-) + L-glutamate ⇌ L-histidinol phosphate(1-) + 2-oxoglutarate  (intracellular)
   Genes: PSJM300_03890 or PSJM300_11405

8. D-erythro-1-(Imidazol-4-yl)glycerol 3-phosphate hydro-lyase, EC 4.2.1.19
   3-(imidazol-4-yl)-2-oxopropyl phosphate(2-) + H2O ⇌ D-erythro-1-(imidazol-4-yl)glycerol 3-phosphate(2-)  (intracellular)
   Genes: PSJM300_18230

9. R04558, EC 2.4.2.-, 4.1.3.-
   H(+) + D-erythro-1-(imidazol-4-yl)glycerol 3-phosphate(2-) + 5-amino-1-(5-phospho-D-ribosyl)imidazole-4-carboxamide(2-) + L-glutamate ⇌ 5-[(5-phospho-1-deoxy-D-ribulos-1-ylimino)methylamino]-1-(5-phospho-D-ribosyl)imidazole-4-carboxamide + L-glutamine zwitterion  (intracellular)
   Genes: PSJM300_18210 or PSJM300_18225

10. N-(5'-Phospho-D-ribosylformimino)-5-amino-1- (5''-phospho-D-ribosyl)-4-imidazolecarboxamide ketol-isomerase, EC 5.3.1.16
   1-(5-phospho-D-ribosyl)-5-[(5-phospho-D-ribosylamino)methylideneamino]imidazole-4-carboxamide(4-) ⇌ 5-[(5-phospho-1-deoxy-D-ribulos-1-ylimino)methylamino]-1-(5-phospho-D-ribosyl)imidazole-4-carboxamide  (intracellular)
   Genes: PSJM300_18215

11. 1-(5-phospho-D-ribosyl)-AMP 1,6-hydrolase, EC 3.5.4.19
   1-(5-phospho-D-ribosyl)-5-[(5-phospho-D-ribosylamino)methylideneamino]imidazole-4-carboxamide(4-) ⇌ 1-(5-phosphoribosyl)-5'-AMP + H2O  (intracellular)
   Genes: PSJM300_17850